# Quorum sensing - Streptococcus pneumoniae R6 (avirulent serotype 2)
KEGG pathway spr02024
Organism: Streptococcus pneumoniae R6 (avirulent serotype 2) (Prokaryotes > Bacteria > Bacilli > Streptococcus)
Projected from a reference pathway through KEGG orthologs, so not all of it need apply to this organism.
Class: Cellular Processes > Cellular community - prokaryotes

## Interactions and regulation (reference wiring, genes placed by orthology)
  hk13 activates rr13 by phosphorylation.
  rr13 induces expression of rr13 and hk13.
  comC is linked to comD via CSP/CSP.
  comD activates comE by phosphorylation.
  comE induces expression of comC, comD and comE.
  comE indirectly activates comX1/comX2.
  Oxygen activates ciaH.
  ciaH activates ciaR by phosphorylation.
  ciaR represses expression of comC, comD and comE.
  plcR induces expression of comX1/comX2.
  ip is linked to hk13 via Blp.
  rr13 induces expression of spr0106 [blpA], spr0108 [blpB] and ip.
  luxS is linked to R-THMF (relation type not given).

## Genes
  luxS (spr0308): Autoinducer-2 production protein [K07173; EC 4.4.1.21]
  trpE (spr1637): Anthranilate synthase component I [K01657; EC 4.1.3.27]
  trpG (spr1636): Anthranilate synthase component II (glutamine amido-transferase) [K01658; EC 4.1.3.27]
  aroF (spr1542): Phospho-2-dehydro-3-deoxyheptonate aldolase (DAHP synthatase); possibly tyr-sensitive [K01626; EC 2.5.1.54]
  aroG (spr1543): phospho-2-dehydro-3-deoxyheptonate aldolase (DAHP synthatase isozyme)-possibly phe sensitive [K01626; EC 2.5.1.54]
  livJ (spr0659): ABC transporter substrate-binding protein - branched chain amino acid transport [K01999]
  livH (spr0660): ABC transporter membrane-spanning permease - branched chain amino acid transport [K01997]
  livM (spr0661): ABC transporter membrane-spanning permease - branched chain amino acid transport [K01998]
  livG (spr0662): ABC transporter ATP-binding protein - branched chain amino acid transport [K01995]
  livF (spr0663): ABC transporter ATP-binding protein - branched chain amino acid transport [K01996]
  spr0966: Conserved hypothetical protein [K01897; EC 6.2.1.3]
  ribD (spr0164): Riboflavin biosynthese; a deaminase [K11752; EC 3.5.4.26, 1.1.1.193]
  hk13 (spr0464): Histidine kinase [K07706; EC 2.7.13.3]
  rr13 (spr0463): Response regulator [K07707]
  ply (spr1739): Pneumolysin (sulfhydryl-activated toxin that lyses cholesterol containing membranes) [K11031]
  comC (spr2043): Competence stimulating peptide precursor (CSP) [K12415]
  comA (spr0043): Transport ATP-binding protein ComA [K12292; EC 3.4.22.-]
  comB (spr0044): Transport protein ComB [K12293]
  comD (spr2042): Histidine protein kinase [K12294; EC 2.7.13.3]
  comE (spr2041): Response regulator [K12295]
  ciaH (spr0708): Sensor protein CiaH histide kinase [K14982; EC 2.7.13.3]
  ciaR (spr0707): Response regulator, transcriptional regulatory protein [K14983]
  aliA (spr0327): ABC transporter substrate-binding protein - oligopeptide transport [K15580]
  aliB (spr1382): ABC transporter substrate-binding protein - oligopeptide transport [K15580]
  amiA (spr1707): ABC transporter substrate-binding protein - oligopeptide transport [K15580]
  amiC (spr1706): ABC transporter membrane-spanning permease - oligopeptide transport [K15581]
  amiD (spr1705): ABC transporter membrane-spanning permease - oligopeptide transport [K15582]
  amiE (spr1704): ABC transporter ATP-binding protein - oligopeptide transport [K15583]
  amiF (spr1703): ABC transporter ATP-binding protein - oligopeptide transport [K10823]
  plcR (spr1803): Transcriptional activator [K20342]
  comX1 (spr0013): Competence-specific global transcription modulator [K12296]
  comX2 (spr1819): Competence-specific global transcription modulator [K12296]
  ip (spr0465): Bacteriocin-like peptide, double glycine cleavage type [K20343]
  spr0106: Transporter, truncation [K20344]
  spr0108: Conserved hypothetical protein [K20345]
  mutR (spr0960): Similar to positive transcriptional regulator MutR [K20374]
  appA (spr1194): ABC transporter substrate-binding protein - oligopeptide transport [K02035]
  appB (spr1193): ABC transporter membrane-spanning permease - oligopeptide transport [K02033]
  appC (spr1192): ABC transporter membrane-spanning permease - oligopeptide transport [K02034]
  appD (spr1191): ABC transporter ATP-binding protein - oligopeptide transport [K02031, K02032]
  lacD (spr1073): Tagatose 1,6-diphosphate aldolase [K01635; EC 4.1.2.40]
  spr1790: Conserved hypothetical protein [K03217]
  spr1852: Conserved hypothetical protein [K03217]
  secE (spr1821): Preprotein translocase secE component [K03073]
  secG (spr0877): Protein-export membrane protein secG [K03075]
  secY (spr0209): Multispanning membrane protein, translocator of proteins [K03076]
  spr0296: Conserved hypothetical protein [K03210]
  spr1840: Conserved hypothetical protein [K03210]
  secA (spr1544): Preprotein translocase secA subunit [K03070; EC 7.4.2.8]
  ftsY (spr1123): Cell division protein FtsY [K03110]
  ffh (spr1166): Signal recognition particle (Fifty four homolog) [K03106; EC 3.6.5.4]
  nisP (spr1771): Subtilisin-like serine protease [K20486; EC 3.4.21.-]
